One subsystem of AGORA 1.03 Trabulsiella guamensis ATCC 49490, a genome-scale metabolic model of Trabulsiella guamensis ATCC 49490: 28 reactions and 33 genes.

1. 5-dehydro-D-gluconate reductase, EC 1.1.1, 1.1.1.69
   5-Dehydro-D-gluconate + proton + Nicotinamide adenine dinucleotide phosphate - reduced <-> D-gluconate + Nicotinamide adenine dinucleotide phosphate  (cytosol)
   Genes: g.244739.CDS.2429

2. gluconokinase, EC 2.7.1.12
   ATP + D-gluconate -> 6-Phospho-D-gluconate + ADP + proton  (cytosol)
   Genes: g.244739.CDS.3089 or g.244739.CDS.3089

3. 6-phosphogluconate dehydratase, EC 4.2.1.12
   6-Phospho-D-gluconate -> 2-Dehydro-3-deoxy-D-gluconate 6-phosphate + Water  (cytosol)
   Genes: g.244739.CDS.269

4. 2-dehydro-3-deoxy-D-gluconate-6-phosphate
   2-Dehydro-3-deoxy-D-gluconate 6-phosphate <-> Glyceraldehyde 3-phosphate + pyruvate  (cytosol)
   Genes: g.244739.CDS.214 and g.244739.CDS.214

5. 2-Deoxy-D-ribose-5-phosphate acetaldehyde-lyase
   2-deoxy-D-ribose 5-phosphate(2-) <-> acetaldehyde + Glyceraldehyde 3-phosphate  (cytosol)
   Genes: g.244739.CDS.1513

6. Transaldolase, EC 2.2.1.2
   Glyceraldehyde 3-phosphate + Sedoheptulose 7-phosphate <-> D-Erythrose 4-phosphate + D-Fructose 6-phosphate  (cytosol)
   Genes: g.244739.CDS.2976 or g.244739.CDS.1232

7. Sedoheptulose 1,7-bisphosphate D-glyceraldehyde-3-phosphate-lyase, EC 4.1.2, 4.1.2.13
   Sedoheptulose 1,7-bisphosphate <-> Dihydroxyacetone phosphate + D-Erythrose 4-phosphate  (cytosol)
   Genes: g.244739.CDS.2513 or g.244739.CDS.3880

8. Transketolase, EC 2.2.1.1
   D-Erythrose 4-phosphate + D-xylulose 5-phosphate(2-) <-> D-Fructose 6-phosphate + Glyceraldehyde 3-phosphate  (cytosol)
   Genes: (g.244739.CDS.2438 or g.244739.CDS.2312) or (g.244739.CDS.2861 or g.244739.CDS.3108) or (g.244739.CDS.3207 or g.244739.CDS.2726)

9. Transketolase, EC 2.2.1.1
   alpha-D-Ribose 5-phosphate + D-xylulose 5-phosphate(2-) <-> Glyceraldehyde 3-phosphate + Sedoheptulose 7-phosphate  (cytosol)
   Genes: (g.244739.CDS.2438 or g.244739.CDS.2312) or (g.244739.CDS.3108 or g.244739.CDS.2861) or (g.244739.CDS.2726 or g.244739.CDS.3207)

10. ATPSedoheptulose 7-phosphate 1-phosphotransferase, EC 2.7.1, 2.7.1.11
   ATP + Sedoheptulose 7-phosphate -> ADP + proton + Sedoheptulose 1,7-bisphosphate  (cytosol)
   Genes: g.244739.CDS.3613

11. Phosphogluconate Dehydrogenase, EC 1.1.1.351, 1.1.1.44
   6-Phospho-D-gluconate + Nicotinamide adenine dinucleotide phosphate -> carbon dioxide + Nicotinamide adenine dinucleotide phosphate - reduced + D-ribulose 5-phosphate(2-)  (cytosol)
   Genes: g.244739.CDS.3987

12. Ribulose 5-Phosphate 3-Epimerase, EC 5.1.3.1
   D-ribulose 5-phosphate(2-) <-> D-xylulose 5-phosphate(2-)  (cytosol)
   Genes: g.244739.CDS.3867

13. Ribose-5-Phosphate Isomerase, EC 5.3.1.6
   alpha-D-Ribose 5-phosphate <-> D-ribulose 5-phosphate(2-)  (cytosol)
   Genes: g.244739.CDS.2880

14. phosphogluconate dehydrogenase, NAD-dependent
   6-Phospho-D-gluconate + Nicotinamide adenine dinucleotide -> carbon dioxide + Nicotinamide adenine dinucleotide - reduced + D-ribulose 5-phosphate(2-)  (cytosol)
   Genes: g.244739.CDS.3987

15. Deoxyribokinase, EC 2.7.1.15
   ATP + 2-deoxy-D-ribose -> 2-deoxy-D-ribose 5-phosphate(2-) + ADP + proton  (cytosol)
   Genes: g.244739.CDS.3594 or g.244739.CDS.3955

16. 2-Deoxy-D-Ribose 1-Phosphate 1, 5-Phosphomutase Ec:5.4.2.7
   2-Deoxy-D-ribose 1-phosphate <-> 2-deoxy-D-ribose 5-phosphate(2-)  (cytosol)
   Genes: g.244739.CDS.1295

17. beta-D-Glucose-6-phosphateNADP+ 1-oxoreductase, EC 1.1.1.363, 1.1.1.49
   beta-D-glucose 6-phosphate + Nicotinamide adenine dinucleotide phosphate <-> 6-phospho-D-glucono-1,5-lactone + proton + Nicotinamide adenine dinucleotide phosphate - reduced  (cytosol)
   Genes: g.244739.CDS.95

18. Glucose 6-Phosphate Dehydrogenase, EC 1.1.1.363, 1.1.1.49
   D-Glucose 6-phosphate + Nicotinamide adenine dinucleotide phosphate <-> 6-phospho-D-glucono-1,5-lactone + proton + Nicotinamide adenine dinucleotide phosphate - reduced  (cytosol)
   Genes: g.244739.CDS.95

19. 6-Phosphogluconolactonase, EC 3.1.1.31
   6-phospho-D-glucono-1,5-lactone + Water -> 6-Phospho-D-gluconate + proton  (cytosol)
   Genes: g.244739.CDS.3509

20. Glucose dehydrogenase (ubiquinone-8 as acceptor)
   D-glucose [extracellular space] + Water [extracellular space] + Ubiquinone-8 [cytosol] -> D-gluconate [extracellular space] + proton [extracellular space] + Ubiquinol-8 [cytosol]
   Genes: g.244739.CDS.3669 or g.244739.CDS.1468

21. L-idonate 5-dehydrogenase, EC 1.1.1.264, 1.1.1.366
   5-Dehydro-D-gluconate + proton + Nicotinamide adenine dinucleotide - reduced <-> L-Idonate + Nicotinamide adenine dinucleotide  (cytosol)
   Genes: g.244739.CDS.2155 or g.244739.CDS.2155

22. L-indonate 5-dehydrogenase (NADP), EC 1.1.1.264
   5-Dehydro-D-gluconate + proton + Nicotinamide adenine dinucleotide phosphate - reduced -> L-Idonate + Nicotinamide adenine dinucleotide phosphate  (cytosol)
   Genes: g.244739.CDS.2155 or g.244739.CDS.2155

23. Phosphopentomutase, EC 5.4.2, 5.4.2.2, 5.4.2.7
   alpha-D-Ribose 1-phosphate <-> alpha-D-Ribose 5-phosphate  (cytosol)
   Genes: g.244739.CDS.1295 or g.244739.CDS.792

24. Phosphoribosylpyrophosphate Synthetase, EC 2.7.6.1
   ATP + alpha-D-Ribose 5-phosphate <-> AMP + proton + 5-Phospho-alpha-D-ribose 1-diphosphate  (cytosol)
   Genes: g.244739.CDS.695

25. Ribokinase, EC 2.7.1.15
   ATP + D-ribose -> ADP + proton + alpha-D-Ribose 5-phosphate  (cytosol)
   Genes: g.244739.CDS.3955 or g.244739.CDS.3594

26. D-Ribulokinase
   ATP + D-ribulose -> ADP + proton + D-ribulose 5-phosphate(2-)  (cytosol)
   Genes: g.244739.CDS.1225 or g.244739.CDS.2046 or g.244739.CDS.3516

27. L-ribulokinase (L-ribulose), EC 2.7.1.16
   ATP + L-Ribulose -> ADP + proton + L-Ribulose 5-phosphate  (cytosol)
   Genes: g.244739.CDS.1225

28. Xylulokinase, EC 2.7.1.17
   ATP + D-xylulose -> ADP + proton + D-xylulose 5-phosphate(2-)  (cytosol)
   Genes: g.244739.CDS.3353

Subsystem: Pentose phosphate pathway